pair6_20-280GAP (csiro/PLUM): Amino acids and related molecules
Organism: Pseudomonas aeruginosa PAO1
5 reactions and 7 genes.
The model file names no subsystems; reactions are grouped by the subsystem or pathway that their identifiers have in BiGG, VMH, KEGG or MetaCyc, so a group may be only a fragment of its pathway.

1. dihydroxy-acid dehydratase (2,3-dihydroxy-3-methylpentanoate) (DHAD3)
   (R)-2,3-Dihydroxy-3-methylpentanoate -> (R)-2-Oxo-3-methylpentanoate + H2O  (cytosol)
   Genes: ilvD

2. isoleucine dehydrogenase (ILEDHr), EC 1.4.1.20, 1.4.1.9
   H2O + L-Isoleucine + NAD+ <-> (R)-2-Oxo-3-methylpentanoate + H+ + NADH + Ammonium  (cytosol)
   Genes: ldh

3. 1,2-dihydroxy-3-keto-5-methylthiopentene dioxygenase (3-methylthiopropionate) (DKMD3M)
   1,2-dihydroxy-3-keto-5-methylthiopentene + O2 -> 3-Methylthiopropionate + Carbon monoxide + Formate  (cytosol)
   Genes: PA1684

4. formylmethionine deformylase (FMETDF), EC 3.5.1.31
   N-Formyl-L-methionine + H2O -> Formate + L-Methionine  (cytosol)
   Genes: PA1122

5. 3-hydroxyisobutyrate dehydrogenase (HIBD)
   3-Hydroxy-2-methylpropanoate + NAD+ -> 2-Methyl-3-oxopropanoate + H+ + NADH  (cytosol)
   Genes: mmsB or PA0743 or PA2199